One subsystem of blankName (saracardoso/Metabolic_Models), a genome-scale metabolic model of Homo sapiens: 6 reactions and 7 genes.

- PC-LD pool + retinol → 2-lysolecithin pool + retinyl-ester in the cytosol. Lecithin Retinol Acyltransferase, encoded by LRAT. PMID 14596594, 1503811, 15474300. MetaNetX MNXR101235.
- 11-cis-retinol + PC-LD pool → 2-lysolecithin pool + retinyl-ester in the cytosol. Lecithin Retinol Acyltransferase (11-Cis) (EC 1.14.14.1), no gene assigned. PMID 1503811. MetaNetX MNXR101236. Closed in the default model.
- 9-cis-retinol + PC-LD pool → 2-lysolecithin pool + Fatty Acid 9-Cis-Retinol in the cytosol. Lecithin Retinol Acyltransferase (9-Cis) (EC 5.4.99.7), no gene assigned. PMID 1503811. MetaNetX MNXR101238. Closed in the default model.
- 9-cis-retinol + NADP+ → 9-cis-retinal + H+ + NADPH in the cytosol. Retinol Dehydrogenase (9-Cis, NADPH) (EC 1.1.1.105), encoded by RDH11 or RDH8 or RDH12 or RDH13 or SDR16C5 or RDH14. PMID 12226107, 12372410, 12435598, 1503811, 15258582, 15322982. Rhea 54917, 54916; MetaNetX MNXR103442. Closed in the default model.
- 9-cis-retinal + H+ + NADPH + O2 → 4-OH-retinal + H2O + NADP+ in the cytosol. RE1906C (EC 2.5.1.18), no gene assigned. PMID 9647871. MetaNetX MNXR103569. Closed in the default model.
- 11-cis-retinal + H+ + NADPH + O2 → 4-OH-9-cis-retinal + H2O + NADP+ in the cytosol. RE1905C (EC 2.5.1.18), no gene assigned. PMID 9647871. MetaNetX MNXR103567.

Subsystem: Vitamin A metabolism